manoli_sucrose (SBGlab/PROMICON): Butanoate metabolism
Organism: Pseudomonas putida KT2440
4 reactions and 4 genes.
The model file names no subsystems; reactions are grouped by the subsystem or pathway that their identifiers have in BiGG, VMH, KEGG or MetaCyc, so a group may be only a fragment of its pathway.

- H2O + Crotonoyl_CoA <-> R 3 Hydroxybutanoyl CoA in the cytosol. 3 hydroxybutyryl CoA dehydratase, encoded by PP_4817.
- NAD+ + R 3 Hydroxybutanoate <-> H + Nicotinamide adenine dinucleotide reduced + Acetoacetate in the cytosol. R 3 HydroxybutanoateNAD oxidoreductase (EC 1.1.1.30), encoded by PP_3073.
- NAD+ + R R 2 3 Butanediol <-> H + Nicotinamide adenine dinucleotide reduced + R Acetoin in the cytosol. R R butanediol dehydrogenase (EC 1.1.1.4), encoded by PP_0552.
- H2O + CO2 <-> H + Bicarbonate in the cytosol. HCO3 equilibration reaction (EC 4.2.1.1), encoded by PP_0100.